SRR9222112.asm1 (Gibbons-Lab/2021_microbiome_course_data): Metabolite Repair
Organism: an organism or community that the file does not name
8 reactions and 1 gene.
The model file names no subsystems; reactions are grouped by the subsystem or pathway that their identifiers have in BiGG, VMH, KEGG or MetaCyc, so a group may be only a fragment of its pathway.

- H2O + NADH -> (R)-NADHX in the cytosol. NADH hydratase, encoded by k79_127_85 (can also be spontaneous).
- Adenosine 5'-(3-{5-[(2S)-5-carbamoyl-2-hydroxy-3,4-dihydropyridin-1-yl]-5-deoxy-?-D-ribofuranosyl} dihydrogen diphosphate) <-> (R)-NADHX in the cytosol. NADHX epimerase, no gene assigned.
- H2O + NADH -> Adenosine 5'-(3-{5-[(2S)-5-carbamoyl-2-hydroxy-3,4-dihydropyridin-1-yl]-5-deoxy-?-D-ribofuranosyl} dihydrogen diphosphate) in the cytosol. NADH hydratase, encoded by k79_127_85 (can also be spontaneous).
- ADP + Adenosine 5'-(3-{5-[(2S)-5-carbamoyl-2-hydroxy-3,4-dihydropyridin-1-yl]-5-deoxy-?-D-ribofuranosyl} dihydrogen diphosphate) -> AMP + H+ + NADH + Phosphate in the cytosol. NADHX dehydratase, no gene assigned.
- H2O + NADPH -> (R)-NADPHX in the cytosol. NADPH hydratase, encoded by k79_127_85 (can also be spontaneous).
- (R)-NADPHX <-> (S)-NADPHX in the cytosol. NADPHX epimerase, no gene assigned.
- ADP + (S)-NADPHX -> AMP + H+ + NADPH + Phosphate in the cytosol. NADPHX dehydratase, no gene assigned.
- H2O + NADPH -> (S)-NADPHX in the cytosol. NADPH hydratase, encoded by k79_127_85 (can also be spontaneous).